One subsystem of halo_metacyc_kegg (Halo-GEM), a genome-scale metabolic model of an organism that the file does not name: 4 reactions and 8 genes.

- GMP + H2O => guanosine + phosphate in the system. 5'-GMP-nucleotidase;guanosine-5'-phosphate phosphohydrolase;GMP 5'-nucleotidase (EC 3.1.3.5), encoded by TD01GL002562.
- guanosine + phosphate <=> guanine + alpha-D-ribose-1-phosphate in the system. guanosine phosphorylase (EC 2.4.2.15, 2.4.2.1), encoded by TD01GL000923.
- guanine + H+ + H2O => ammonium + xanthine in the system. guanine deaminase (EC 3.5.4.3), encoded by TD01GL000346 or TD01GL001709.
- NAD+ + H2O + xanthine <=> NADH + H+ + urate in the system. xanthine dehydrogenase;xanthine:NAD+ oxidoreductase (EC 1.17.1.4), encoded by TD01GL000347 or TD01GL001711 or TD01GL001712 or TD01GL000348.

Genes: TD01GL000923, TD01GL000346, TD01GL001709, TD01GL002562, TD01GL000347, TD01GL001711, TD01GL001712, TD01GL000348

Subsystem: guanosine nucleotides degradation III